One subsystem of AGORA2 Escherichia coli KTE67, a genome-scale metabolic model of Escherichia coli KTE67, version 2.01: 9 reactions and 22 genes.

1. 3, 4-Dihydroxyphenylethyleneglycol:NAD+ Oxidoreductase, EC 1.1.1.1
   3,4-Dihydroxymandelaldehyde + H+ + NADH ⇌ 3,4-Dihydroxyphenylethyleneglycol + NAD+  (cytosol)
   Genes: WP_000737369.1 or A1U7_RS19055 or WP_000234746.1 or A1U7_RS00085 or A1U7_RS11365 or A1U7_RS21145 or A1U7_RS12230 or A1U7_RS16765 or WP_001528388.1 or A1U7_RS15365

2. Arogenate dehydrogenase (NAD+), EC 1.3.1.43
   L-Arogenate + NAD+ ⇌ CO2 + NADH + L-tyrosine  (cytosol)
   Genes: 1182674.3.3581_10_23.peg

3. 2-iminoacetate synthase
   S-Adenosyl-L-methionine + NADPH + L-tyrosine ⇌ 5-Deoxyadenosine + H+ + Iminoglycine + L-methionine + NADP+ + p-Cresol  (cytosol)
   Genes: 1182674.3.421.peg

4. Tyrosine Transaminase, EC 2.6.1.1, 2.6.1.5, 2.6.1.57, 2.6.1.9
   2-Oxoglutarate + L-tyrosine ⇌ 3-(4-hydroxyphenyl)pyruvate + L-glutamate  (cytosol)
   Genes: 1182674.3.1780_21.peg or 1182674.3.1874_21.peg or 1182674.3.2991_20.peg or 1182674.3.3618_21.peg or 1182674.3.4014_21.peg or 1182674.3.499_16.peg

5. 4-Hydroxyphenylpyruvate:Oxygen Oxidoreductase, EC 1.13.11.27
   3-(4-hydroxyphenyl)pyruvate + O2 → CO2 + homogentisate  (cytosol)
   Genes: A1U7_RS19355 or A1U7_RS19355

6. 4-Hydroxyphenylpyruvate:oxygen oxidoreductase (decarboxylating)
   2 3-(4-hydroxyphenyl)pyruvate + O2 → 2 4-hydroxyphenylacetate + 2 CO2  (cytosol)
   Genes: WP_000815365.1

7. 3-Maleylpyruvate cis-trans-isomerase
   Maleylpyruvate ⇌ 3-Fumarylpyruvate  (cytosol)
   Genes: WP_000861334.1

8. prephenate dehydrogenase, EC 1.3.1.12
   NAD+ + Prephenate → 3-(4-hydroxyphenyl)pyruvate + CO2 + NADH  (cytosol)
   Genes: 1182674.3.3581_10_23.peg

9. PrephenateNADP+ oxidoreductase(decarboxylating), EC 1.3.1.13
   NADP+ + Prephenate → 3-(4-hydroxyphenyl)pyruvate + CO2 + NADPH  (cytosol)
   Genes: A1U7_RS05725

Subsystem: Tyrosine metabolism